N-glycan metabolism in an organism or community that the file does not name
Subsystem of HepG2model_modified (SysBioChalmers/EnzymeConstrained_humanModels), a genome-scale metabolic model of an organism or community that the file does not name. It holds 68 reactions and 64 genes.

1. (2E, 6E)-Farnesyl Diphosphate Synthase, EC 2.5.1.10
   PPi + trans,trans,cis-geranyl-geranyl-pp <-> dimethylallyl-PP + farnesyl-PP  (cytosol)
   Genes: GGPS1 or FDPS

2. HMR_7254, EC 2.5.1.87
   isopentenyl-pPP + 17.6 trans,trans,cis-geranyl-geranyl-pp -> 0.1 dehydrodolichol-diphosphate + 17.6 PPi  (cytosol)
   Genes: DHDDS

3. HMR 7255
   dehydrodolichol-diphosphate -> dolichyl-diphosphate  (cytosol)

4. Dolichyl-Diphosphate Phosphohydrolase, EC 3.6.1.43
   dolichyl-diphosphate + H2O -> dolichyl-phosphate + Pi  (cytosol)
   Genes: DOLPP1

5. HMR_7264, EC 2.7.8.15
   dolichyl-phosphate + UDP-N-acetylglucosamine -> N-acetyl-D-glucosaminyldiphosphodolichol + UMP  (cytosol)
   Genes: DPAGT1

6. HMR_7265, EC 2.4.1.141
   N-acetyl-D-glucosaminyldiphosphodolichol + UDP-N-acetylglucosamine -> N,N-chitobiosyldiphosphodolichol + UDP  (cytosol)
   Genes: ALG13 or ALG14

7. HMR_7266, EC 2.4.1.142
   GDP-mannose + N,N-chitobiosyldiphosphodolichol -> beta-D-mannosyldiacetylchitobiosyldiphosphodolichol + GDP  (cytosol)
   Genes: ALG1

8. HMR_7267, EC 2.4.1.132
   beta-D-mannosyldiacetylchitobiosyldiphosphodolichol + GDP-mannose -> alpha-D-mannosyl-beta-D-mannosyl-diacetylchitobiosyldiphosphodolichol + GDP  (cytosol)
   Genes: ALG2

9. HMR_7268, EC 2.4.1.257
   alpha-D-mannosyl-beta-D-mannosyl-diacetylchitobiosyldiphosphodolichol + GDP-mannose -> G00005 + GDP  (cytosol)
   Genes: ALG2

10. HMR_7269, EC 2.4.1.131
   G00005 + GDP-mannose -> G10526 + GDP  (cytosol)
   Genes: ALG11

11. HMR_7270, EC 2.4.1.131
   G10526 + GDP-mannose -> G00006 + GDP  (cytosol)
   Genes: ALG11

12. HMR_7271, EC 2.4.1.83
   dolichyl-phosphate + GDP-mannose -> dolichyl-phosphate-D-mannose + GDP  (cytosol)
   Genes: DPM1 or DPM2 or DPM3

13. HMR_7263, EC 2.7.1.108
   CTP + dolichol -> CDP + dolichyl-phosphate  (cytosol)
   Genes: DOLK

14. HMR_7274, EC 2.4.1.258
   dolichyl-phosphate-D-mannose + G00006 -> dolichyl-phosphate + G10595  (endoplasmic reticulum)
   Genes: ALG3

15. HMR_7261, EC 2.4.1.256
   dolichyl-phosphate + H2O -> dolichol + Pi  (endoplasmic reticulum)
   Genes: ALG10

16. UDPglucose:Dolichyl-Phosphate Beta-D-Glucosyltransferase, EC 2.4.1.117
   dolichyl-phosphate + UDP-glucose -> dolichyl-D-glucosyl-phosphate + UDP  (endoplasmic reticulum)
   Genes: ALG5

17. HMR_7279, EC 2.4.1.267
   dolichyl-D-glucosyl-phosphate + G00007 -> dolichyl-phosphate + G10598  (endoplasmic reticulum)
   Genes: ALG6

18. HMR_7280, EC 2.4.1.265
   dolichyl-D-glucosyl-phosphate + G10598 -> dolichyl-phosphate + G10599  (endoplasmic reticulum)
   Genes: ALG8

19. HMR_7281, EC 2.4.1.256
   dolichyl-D-glucosyl-phosphate + G10599 -> (Glc)3 (GlcNAc)2 (Man)9 (PP-Dol)1 + dolichyl-phosphate  (endoplasmic reticulum)
   Genes: ALG10 or ALG10B

20. HMR_7285, EC 2.4.99.18
   (Glc)3 (GlcNAc)2 (Man)9 (PP-Dol)1 + L-asparagine -> (alpha-D-Glucosyl)3-(alpha-D-mannosyl)8-beta-D-mannosyl-diacetylchitobiosyl-L-asparagine (protein) + dolichyl-diphosphate  (endoplasmic reticulum)
   Genes: TUSC3 or RPN2 or DAD1 or STT3A or STT3B or RPN1 or DDOST

21. HMR_7286, EC 3.2.1.106
   (alpha-D-Glucosyl)3-(alpha-D-mannosyl)8-beta-D-mannosyl-diacetylchitobiosyl-L-asparagine (protein) + H2O -> (alpha-D-Glucosyl)2-(alpha-D-mannosyl)8-beta-D-mannosyl-diacetylchitobiosyl-L-asparagine (protein) + glucose  (endoplasmic reticulum)
   Genes: MOGS

22. HMR_7287, EC 3.2.1.84
   (alpha-D-Glucosyl)2-(alpha-D-mannosyl)8-beta-D-mannosyl-diacetylchitobiosyl-L-asparagine (protein) + H2O -> (alpha-D-Glucosyl)-(alpha-D-mannosyl)8-beta-D-mannosyl-diacetylchitobiosyl-L-asparagine (protein) + glucose  (endoplasmic reticulum)
   Genes: GANAB

23. HMR_7288
   (alpha-D-Glucosyl)-(alpha-D-mannosyl)8-beta-D-mannosyl-diacetylchitobiosyl-L-asparagine (protein) + H2O -> glucosyl-(alpha-D-mannosyl)7-beta-D-mannosyl-diacetylchitobiosyl-L-asparagine, isoform C (protein) + mannose  (endoplasmic reticulum)

24. HMR_7291, EC 3.2.1.113
   glucosyl-(alpha-D-mannosyl)7-beta-D-mannosyl-diacetylchitobiosyl-L-asparagine, isoform C (protein) + H2O -> glucosyl-(alpha-D-mannosyl)6-beta-D-mannosyl-diacetylchitobiosyl-L-asparagine (protein) + mannose  (endoplasmic reticulum)
   Genes: MAN1A1 or MAN1B1 or MAN1A2

25. HMR_7289, EC 3.2.1.113
   (alpha-D-Glucosyl)-(alpha-D-mannosyl)8-beta-D-mannosyl-diacetylchitobiosyl-L-asparagine (protein) + H2O -> glucosyl-(alpha-D-mannosyl)7-beta-D-mannosyl-diacetylchitobiosyl-L-asparagine, isoform B (protein) + mannose  (endoplasmic reticulum)
   Genes: MAN1A1 or MAN1B1 or MAN1A2

26. HMR_7290
   (alpha-D-Glucosyl)-(alpha-D-mannosyl)8-beta-D-mannosyl-diacetylchitobiosyl-L-asparagine (protein) + H2O -> (alpha-D-mannosyl)8-beta-D-mannosyl-diacetylchitobiosyl-L-asparagine (protein) + glucose  (endoplasmic reticulum)

27. HMR_7293, EC 3.2.1.113
   (alpha-D-mannosyl)8-beta-D-mannosyl-diacetylchitobiosyl-L-asparagine (protein) + H2O -> (alpha-D-mannosyl)7-beta-D-mannosyl-diacetylchitobiosyl-L-asparagine, isoform B (protein) + mannose  (endoplasmic reticulum)
   Genes: MAN1A1 or MAN1B1 or MAN1A2

28. HMR_8691
   dolichyl-diphosphate + H2O -> dolichyl-phosphate + Pi  (endoplasmic reticulum)
   Genes: DOLPP1

29. HMR_7275, EC 2.4.1.259
   dolichyl-phosphate-D-mannose + G10595 -> dolichyl-phosphate + G10596  (endoplasmic reticulum)
   Genes: ALG9

30. HMR_7276, EC 2.4.1.260
   dolichyl-phosphate-D-mannose + G10596 -> dolichyl-phosphate + G10597  (endoplasmic reticulum)
   Genes: ALG12

31. HMR_7277, EC 2.4.1.261
   dolichyl-phosphate-D-mannose + G10597 -> dolichyl-phosphate + G00007  (endoplasmic reticulum)
   Genes: ALG9

32. HMR_7308, EC 3.2.1.113
   (alpha-D-mannosyl)8-beta-D-mannosyl-diacetylchitobiosyl-L-asparagine (protein) + H2O -> (alpha-D-mannosyl)7-beta-D-mannosyl-diacetylchitobiosyl-L-asparagine, isoform A (protein) + mannose  (Golgi apparatus)
   Genes: MAN1A1 or MAN1B1 or MAN1A2

33. HMR_7310, EC 3.2.1.113
   (alpha-D-mannosyl)7-beta-D-mannosyl-diacetylchitobiosyl-L-asparagine, isoform A (protein) + H2O -> (alpha-D-mannosyl)6-beta-D-mannosyl-diacetylchitobiosyl-L-asparagine (protein) (A) + mannose  (Golgi apparatus)
   Genes: MAN1A1 or MAN1B1 or MAN1A2

34. HMR_7315, EC 3.2.1.113
   (alpha-D-mannosyl)6-beta-D-mannosyl-diacetylchitobiosyl-L-asparagine (protein) (A) + H2O -> (alpha-D-mannosyl)5-beta-D-mannosyl-diacetylchitobiosyl-L-asparagine (protein) (C) + mannose  (Golgi apparatus)
   Genes: MAN1A1 or MAN1B1 or MAN1A2

35. HMR_7320, EC 3.2.1.113
   (alpha-D-mannosyl)5-beta-D-mannosyl-diacetylchitobiosyl-L-asparagine (protein) (C) + H2O -> (alpha-D-mannosyl)4-beta-D-mannosyl-diacetylchitobiosyl-L-asparagine (protein) + mannose  (Golgi apparatus)
   Genes: MAN1A1 or MAN1B1 or MAN1A2

36. HMR_7323, EC 2.4.1.101
   (alpha-D-mannosyl)4-beta-D-mannosyl-diacetylchitobiosyl-L-asparagine (protein) + UDP-N-acetylglucosamine -> nm4masn + UDP  (Golgi apparatus)
   Genes: MGAT1

37. HMR_7324, EC 3.2.1.114
   2 H2O + nm4masn -> 2 mannose + nm2masn  (Golgi apparatus)
   Genes: MAN2A1 or MAN2A2

38. HMR_7325, EC 2.4.1.143
   nm2masn + UDP-N-acetylglucosamine -> n2m2masn + UDP  (Golgi apparatus)
   Genes: MGAT2

39. HMR_7327, EC 2.4.1.145
   n2m2masn + UDP-N-acetylglucosamine -> G00020 + UDP  (Golgi apparatus)
   Genes: MGAT4A or MGAT4B

40. HMR 7328, EC 2.4.1.155
   G00020 + UDP-N-acetylglucosamine -> G00021 + UDP  (Golgi apparatus)
   Genes: MGAT5

41. HMR_7332, EC 2.4.1.68
   GDP-L-fucose + n2m2masn -> fn2m2masn + GDP  (Golgi apparatus)
   Genes: FUT8

42. HMR_7333, EC 2.4.1.38
   fn2m2masn + 2 UDP-galactose -> l2fn2m2masn + 2 UDP  (Golgi apparatus)
   Genes: B4GALT1 or B4GALT2 or B4GALT5 or B4GALT3

43. HMR_7334, EC 2.4.99.1
   2 CMP-N-acetylneuraminate + l2fn2m2masn -> 2 CMP + PA6  (Golgi apparatus)
   Genes: ST6GAL1

44. HMR_8693, EC 2.4.1.145
   n2m2masn + UDP-N-acetylglucosamine -> n3m2masn + UDP  (Golgi apparatus)
   Genes: MGAT4A or MGAT4B

45. HMR_8694, EC 2.4.1.155
   n3m2masn + UDP-N-acetylglucosamine -> n4m2masn + UDP  (Golgi apparatus)
   Genes: MGAT5

46. HMR_7313, EC 3.2.1.113
   (alpha-D-mannosyl)7-beta-D-mannosyl-diacetylchitobiosyl-L-asparagine, isoform A (protein) + H2O -> (alpha-D-mannosyl)6-beta-D-mannosyl-diacetylchitobiosyl-L-asparagine (protein) (C) + mannose  (Golgi apparatus)
   Genes: MAN1A1 or MAN1B1 or MAN1A2

47. HMR_7319, EC 3.2.1.113
   (alpha-D-mannosyl)6-beta-D-mannosyl-diacetylchitobiosyl-L-asparagine (protein) (C) + H2O -> (alpha-D-mannosyl)5-beta-D-mannosyl-diacetylchitobiosyl-L-asparagine (protein) (C) + mannose  (Golgi apparatus)
   Genes: MAN1A1 or MAN1B1 or MAN1A2

48. HMR_7309, EC 3.2.1.113
   (alpha-D-mannosyl)8-beta-D-mannosyl-diacetylchitobiosyl-L-asparagine (protein) + H2O -> (alpha-D-mannosyl)7-beta-D-mannosyl-diacetylchitobiosyl-L-asparagine, isoform C (protein) + mannose  (Golgi apparatus)
   Genes: MAN1A1 or MAN1B1 or MAN1A2

49. HMR_7314, EC 3.2.1.113
   (alpha-D-mannosyl)7-beta-D-mannosyl-diacetylchitobiosyl-L-asparagine, isoform C (protein) + H2O -> (alpha-D-mannosyl)6-beta-D-mannosyl-diacetylchitobiosyl-L-asparagine (protein) (C) + mannose  (Golgi apparatus)
   Genes: MAN1A1 or MAN1B1 or MAN1A2

50. HMR_7311, EC 3.2.1.113
   (alpha-D-mannosyl)7-beta-D-mannosyl-diacetylchitobiosyl-L-asparagine, isoform B (protein) + H2O -> (alpha-D-mannosyl)6-beta-D-mannosyl-diacetylchitobiosyl-L-asparagine (protein) (B1) + mannose  (Golgi apparatus)
   Genes: MAN1A1 or MAN1B1 or MAN1A2

51. HMR_7316, EC 3.2.1.113
   (alpha-D-mannosyl)6-beta-D-mannosyl-diacetylchitobiosyl-L-asparagine (protein) (B1) + H2O -> (alpha-D-mannosyl)5-beta-D-mannosyl-diacetylchitobiosyl-L-asparagine (protein) (B1) + mannose  (Golgi apparatus)
   Genes: MAN1A1 or MAN1B1 or MAN1A2

52. HMR_7321, EC 3.2.1.113
   (alpha-D-mannosyl)5-beta-D-mannosyl-diacetylchitobiosyl-L-asparagine (protein) (B1) + H2O -> (alpha-D-mannosyl)4-beta-D-mannosyl-diacetylchitobiosyl-L-asparagine (protein) + mannose  (Golgi apparatus)
   Genes: MAN1A1 or MAN1B1 or MAN1A2

53. HMR_7312, EC 3.2.1.113
   (alpha-D-mannosyl)7-beta-D-mannosyl-diacetylchitobiosyl-L-asparagine, isoform B (protein) + H2O -> (alpha-D-mannosyl)6-beta-D-mannosyl-diacetylchitobiosyl-L-asparagine (protein) (B2) + mannose  (Golgi apparatus)
   Genes: MAN1A1 or MAN1B1 or MAN1A2

54. HMR_7317, EC 3.2.1.113
   (alpha-D-mannosyl)6-beta-D-mannosyl-diacetylchitobiosyl-L-asparagine (protein) (B2) + H2O -> (alpha-D-mannosyl)5-beta-D-mannosyl-diacetylchitobiosyl-L-asparagine (protein) (B1) + mannose  (Golgi apparatus)
   Genes: MAN1A1 or MAN1B1 or MAN1A2

55. HMR_7318, EC 3.2.1.113
   (alpha-D-mannosyl)6-beta-D-mannosyl-diacetylchitobiosyl-L-asparagine (protein) (B2) + H2O -> (alpha-D-mannosyl)5-beta-D-mannosyl-diacetylchitobiosyl-L-asparagine (protein) (B2) + mannose  (Golgi apparatus)
   Genes: MAN1A1 or MAN1B1 or MAN1A2

56. HMR_7322, EC 3.2.1.113
   (alpha-D-mannosyl)5-beta-D-mannosyl-diacetylchitobiosyl-L-asparagine (protein) (B2) + H2O -> (alpha-D-mannosyl)4-beta-D-mannosyl-diacetylchitobiosyl-L-asparagine (protein) + mannose  (Golgi apparatus)
   Genes: MAN1A1 or MAN1B1 or MAN1A2

57. HMR_7580, EC 3.2.1.51
   H2O + PA6 -> 6-deoxy-L-galactose + de-Fuc form of PA6  (extracellular)
   Genes: FUCA2 or FUCA1

58. HMR_7582, EC 3.2.1.51
   H2O + PA6 -> 6-deoxy-L-galactose + de-Fuc form of PA6  (lysosome)
   Genes: FUCA2 or FUCA1

59. HMR_7574, EC 3.5.1.26
   de-Fuc form of PA6 + H2O -> L-asparagine + de-Fuc form of PA6 (wo peptide linkage)  (lysosome)
   Genes: AGA

60. HMR_7575, EC 3.2.1.96
   de-Fuc form of PA6 (wo peptide linkage) + H2O -> de-Fuc, GlcNAc removed PA6 (wo peptide linkage) + N-acetylglucosamine  (lysosome)
   Genes: ENGASE

61. HMR_7576, EC 3.4.16.5, 3.2.1.18, 3.2.1.23
   de-Fuc, GlcNAc removed PA6 (wo peptide linkage) + 2 H2O -> l2n2m2mn + 2 N-acetylneuraminate  (lysosome)
   Genes: CTSA or NEU3 or GLB1 or NEU4 or NEU1

62. HMR_7577, EC 3.1.6.4, 3.2.1.18, 3.2.1.23, 3.4.16.5
   2 H2O + l2n2m2mn -> 2 galactose + n2m2mn  (lysosome)
   Genes: CTSA or GALNS or GLB1 or NEU1

63. HMR_7578, EC 3.2.1.52
   2 H2O + n2m2mn -> (alpha-D-mannosyl)2-beta-D-mannosyl-N-acetylglucosamine + 2 N-acetylglucosamine  (lysosome)
   Genes: HEXB or HEXDC or HEXA

64. HMR_7428, EC 3.2.1.24
   (alpha-D-mannosyl)2-beta-D-mannosyl-N-acetylglucosamine + 2 H2O -> beta-1,4-mannose-N-acetylglucosamine + 2 mannose  (lysosome)
   Genes: MAN2B2 or MAN2B1 or MAN2C1

65. HMR_7429, EC 3.2.1.25
   beta-1,4-mannose-N-acetylglucosamine + H2O -> mannose + N-acetylglucosamine  (lysosome)
   Genes: MANBA

66. HMR_7585, EC 3.5.1.26
   H2O + n2m2nmasn -> L-asparagine + n2m2nm  (lysosome)
   Genes: AGA

67. HMR_7586
   H2O + n2m2nm -> n2m2nmn + N-acetylglucosamine  (lysosome)
   Genes: ENGASE

68. HMR_7587, EC 3.2.1.52
   3 H2O + n2m2nmn -> (alpha-D-mannosyl)2-beta-D-mannosyl-N-acetylglucosamine + 3 N-acetylglucosamine  (lysosome)
   Genes: HEXB or HEXDC or HEXA

Genes: GGPS1, FDPS, DHDDS, DOLPP1, ALG10, DOLK, DPAGT1, ALG13, ALG14, ALG1, ALG2, ALG11, DPM1, DPM2, DPM3, ALG3, ALG9, ALG12, ALG5, ALG6, ALG8, ALG10B, TUSC3, RPN2, DAD1, STT3A, STT3B, RPN1, DDOST, MOGS, GANAB, MAN1A1, MAN1B1, MAN1A2, MGAT1, MAN2A1, MAN2A2, MGAT2, MGAT4A, MGAT4B, MGAT5, FUT8, B4GALT1, B4GALT2, B4GALT5, B4GALT3, ST6GAL1, MAN2B2, MAN2B1, MAN2C1, MANBA, AGA, ENGASE, CTSA, NEU3, GLB1, NEU4, NEU1, GALNS, HEXB, HEXDC, HEXA, FUCA2, FUCA1